One subsystem of MEint1363_SEED_model (celawson87/reverseEcology), a genome-scale metabolic model of an organism or community that the file does not name: 4 reactions and 3 genes.
The model file names no subsystems; reactions are grouped by the subsystem or pathway that their identifiers have in BiGG, VMH, KEGG or MetaCyc, so a group may be only a fragment of its pathway.

- NAD + Formate → CO2 + NADH in the cytosol_0. Formate:NAD+ oxidoreductase (EC 1.2.1.2), encoded by MEint1363_CDS_260.
- NAD + Glycerate ⇌ Tartronate semialdehyde + H+ + NADH in the cytosol_0. Glycerate NAD oxidoreductase (EC 1.1.1.60), encoded by MEint1363_CDS_295.
- NADP + Glycerate ⇌ Tartronate semialdehyde + H+ + NADPH in the cytosol_0. Glycerate NADP oxidoreductase (EC 1.1.1.60), encoded by MEint1363_CDS_295.
- 2 H2O2 → 2 H2O + O2 in the cytosol_0. hydrogen-peroxide:hydrogen-peroxide oxidoreductase (EC 1.11.1.6), encoded by MEint1363_CDS_500.

Genes: MEint1363_CDS_260, MEint1363_CDS_295, MEint1363_CDS_500

Subsystem: Glyoxylate and dicarboxylate metabolism